KBase model GCF_000017265.1: Glycine, serine and threonine metabolism
Organism: Phenylobacterium zucineum HLK1
23 reactions and 26 genes.
The model file names no subsystems; reactions are grouped by the subsystem or pathway that their identifiers have in BiGG, VMH, KEGG or MetaCyc, so a group may be only a fragment of its pathway.

1. ATP:L-aspartate 4-phosphotransferase (rxn00337_c0), EC 2.7.2.4
   ATP + L-Aspartate <-> ADP + 4-Phospho-L-aspartate  (cytosol)
   Genes: PHZ_RS04580
   KEGG R00480

2. L-Aspartate-4-semialdehyde:NADP+ oxidoreductase (phosphorylating) (rxn01643_c0), EC 1.2.1.11
   NADPH + H+ + 4-Phospho-L-aspartate -> NADP + Phosphate + L-Aspartate4-semialdehyde  (cytosol)
   Genes: PHZ_RS00535
   KEGG R02291

3. L-Homoserine:NAD+ oxidoreductase (rxn01301_c0), EC 1.1.1.3
   NAD + L-Homoserine <-> NADH + H+ + L-Aspartate4-semialdehyde  (cytosol)
   Genes: PHZ_RS09075
   KEGG R01773

4. L-Homoserine:NADP+ oxidoreductase (rxn01302_c0), EC 1.1.1.3
   NADP + L-Homoserine <-> NADPH + H+ + L-Aspartate4-semialdehyde  (cytosol)
   Genes: PHZ_RS09075
   KEGG R01775

5. Sarcosine:oxygen oxidoreductase (demethylating) (rxn00433_c0), EC 1.5.3.1
   H2O + O2 + Sarcosine -> H2O2 + Glycine + Formaldehyde  (cytosol)
   Genes: PHZ_RS03675
   KEGG R00610

6. 5,10-Methylenetetrahydrofolate:glycine hydroxymethyltransferase (rxn00692_c0), EC 2.1.2.1
   H2O + Glycine + 5-10-Methylenetetrahydrofolate <-> L-Serine + Tetrahydrofolate  (cytosol)
   Genes: PHZ_RS09250
   KEGG R00945

7. L-serine ammonia-lyase (rxn00165_c0), EC 4.2.1.13, 4.3.1.17, 4.3.1.19
   L-Serine -> NH3 + Pyruvate  (cytosol)
   Genes: PHZ_RS03250
   KEGG R00220

8. L-serine hydro-lyase [adding 1-C-(indol-3-yl)glycerol 3-phosphate; L-tryptophan and glyceraldehyde-3-phosphate-forming] (rxn01964_c0), EC 4.2.1.20
   L-Serine + Indoleglycerol phosphate -> H2O + L-Tryptophan + Glyceraldehyde3-phosphate  (cytosol)
   Genes: PHZ_RS01060 and PHZ_RS01065
   KEGG R02722

9. S-aminomethyldihydrolipoylprotein:(6S)-tetrahydrofolate aminomethyltransferase (ammonia-forming) (rxn06600_c0), EC 2.1.2.10
   Tetrahydrofolate + S-Aminomethyldihydrolipoylprotein -> NH3 + 5-10-Methylenetetrahydrofolate + Dihydrolipolprotein  (cytosol)
   Genes: PHZ_RS03190 and PHZ_RS03185
   KEGG R04125

10. dihydrolipoylprotein:NAD+ oxidoreductase (rxn06493_c0), EC 1.8.1.4
   NAD + Dihydrolipolprotein <-> NADH + H+ + Lipoylprotein  (cytosol)
   Genes: PHZ_RS03185 or (PHZ_RS03180 and PHZ_RS03185 and PHZ_RS03175)
   KEGG R03815

11. glycine:lipoylprotein oxidoreductase (decarboxylating and acceptor-aminomethylating) (rxn06377_c0), EC 1.4.4.2
   Glycine + H+ + Lipoylprotein -> CO2 + S-Aminomethyldihydrolipoylprotein  (cytosol)
   Genes: PHZ_RS03175 or PHZ_RS03180
   KEGG R03425

12. Succinyl-CoA:glycine C-succinyl-transferase(decarboxylating) (rxn00599_c0), EC 2.3.1.37
   Glycine + H+ + Succinyl-CoA -> CoA + CO2 + 5-Aminolevulinate  (cytosol)
   Genes: PHZ_RS15500 and PHZ_RS09265
   KEGG R00830

13. L-threonine acetaldehyde-lyase (glycine-forming) (rxn00541_c0), EC 4.1.2.5
   L-Threonine <-> Glycine + Acetaldehyde  (cytosol)
   Genes: PHZ_RS04080
   KEGG R00751

14. D-Glycerate:NADP+ 2-oxidoreductase (rxn01013_c0), EC 1.1.1.79, 1.1.1.81
   NADP + Glycerate <-> NADPH + H+ + Hydroxypyruvate  (cytosol)
   Genes: PHZ_RS00170
   KEGG R01392

15. D-Glycerate:NAD+ 2-oxidoreductase (rxn01011_c0), EC 1.1.1.26, 1.1.1.29, 1.1.1.81
   NAD + Glycerate <-> NADH + H+ + Hydroxypyruvate  (cytosol)
   Genes: PHZ_RS00170
   KEGG R01388

16. ATP:L-homoserine O-phosphotransferase (rxn01300_c0), EC 2.7.1.39
   ATP + L-Homoserine <-> ADP + H+ + O-Phospho-L-homoserine  (cytosol)
   Genes: PHZ_RS16020
   KEGG R01771

17. O-phospho-L-homoserine phosphate-lyase (adding water;L-threonine-forming) (rxn01069_c0), EC 4.2.3.1, 4.2.99.2
   H2O + O-Phospho-L-homoserine -> Phosphate + L-Threonine  (cytosol)
   Genes: PHZ_RS02970
   KEGG R01466

18. L-threonine ammonia-lyase (2-oxobutanoate-forming) (rxn00737_c0), EC 4.3.1.19
   L-Threonine -> NH3 + 2-Oxobutyrate  (cytosol)
   Genes: PHZ_RS18505
   KEGG R00996

19. O-phospho-L-serine phosphohydrolase (rxn00420_c0), EC 3.1.3.3
   H2O + phosphoserine -> Phosphate + L-Serine  (cytosol)
   Genes: PHZ_RS04785
   KEGG R00582

20. 3-Phospho-D-glycerate:NAD+ 2-oxidoreductase (rxn01101_c0), EC 1.1.1.95
   NAD + 3-Phosphoglycerate <-> NADH + H+ + 3-Phosphonooxypyruvate  (cytosol)
   Genes: PHZ_RS18130 and PHZ_RS14705 and PHZ_RS11000
   KEGG R01513

21. 3-Phosphoserine:2-oxoglutarate aminotransferase (rxn02914_c0), EC 2.6.1.52
   2-Oxoglutarate + phosphoserine <-> L-Glutamate + 3-Phosphonooxypyruvate  (cytosol)
   Genes: PHZ_RS18135
   KEGG R04173

22. L-cystathionine cysteine-lyase (deaminating; 2-oxobutanoate-forming) (rxn00742_c0), EC 4.4.1.1
   H2O + Cystathionine -> NH3 + L-Cysteine + 2-Oxobutyrate  (cytosol)
   Genes: PHZ_RS00400
   KEGG R01001

23. choline dehydrogenase (rxn10770_c0), EC 1.1.1.1
   NAD + Choline <-> NADH + H+ + Betaine aldehyde  (cytosol)
   Genes: PHZ_RS06100
   KEGG R08557

Genes: PHZ_RS03250, PHZ_RS03185, PHZ_RS03180, PHZ_RS03175, PHZ_RS04580, PHZ_RS09250, PHZ_RS03675, PHZ_RS09075, PHZ_RS00535, PHZ_RS18505, PHZ_RS00170, PHZ_RS16020, PHZ_RS04785, PHZ_RS02970, PHZ_RS15500, PHZ_RS09265, PHZ_RS18130, PHZ_RS14705, PHZ_RS11000, PHZ_RS03190, PHZ_RS00400, PHZ_RS04080, PHZ_RS06100, PHZ_RS01060, PHZ_RS01065, PHZ_RS18135